Phenylalanine, tyrosine and tryptophan biosynthesis in Bacillus thuringiensis HD-771
Subsystem of Path2Models BMID000000142203, a genome-scale metabolic model of Bacillus thuringiensis HD-771. It holds 31 reactions and 22 genes.
The model assigns no subsystems; reactions are grouped by the KEGG pathway of their KEGG reaction, so a group may be only a fragment of its pathway. Arrows are two-way because the pipeline did not curate directions.

reaction | equation | compartment | EC | gene rule | PMID
MNXR5139_i: L-serine hydro-lyase [adding 1-C-(indol-3-yl)glycerol 3-phosphate; L-tryptophan and glyceraldehyde-3-phosphate-forming] | H2O + D-glyceraldehyde 3-phosphate + L-tryptophan zwitterion ⇌ L-serine + (1S,2R)-1-C-(indol-3-yl)glycerol 3-phosphate(2-) | intracellular | 4.2.1.20 | BTG_14550 or BTG_14555 | -
MNXR5141_i: (1S,2R)-1-C-(indol-3-yl)glycerol 3-phosphate D-glyceraldehyde-3-phosphate-lyase | indole + D-glyceraldehyde 3-phosphate ⇌ (1S,2R)-1-C-(indol-3-yl)glycerol 3-phosphate(2-) | intracellular | 4.1.2.8, 4.2.1.20 | BTG_14550 | -
MNXR3091_i: 1-(2-Carboxyphenylamino)-1-deoxy-D-ribulose-5-phosphate carboxy-lyase(cyclizing) | H(+) + 1-(2-carboxylatophenylamino)-1-deoxy-D-ribulose 5-phosphate(3-) ⇌ CO(2) + H2O + (1S,2R)-1-C-(indol-3-yl)glycerol 3-phosphate(2-) | intracellular | 4.1.1.48 | BTG_14565 | -
MNXR4404_i: prephenate hydro-lyase (decarboxylating; phenylpyruvate-forming) | H(+) + prephenate ⇌ CO(2) + H2O + keto-phenylpyruvate | intracellular | 1.3.1.12, 4.2.1.51, 4.2.1.91 | BTG_26900 | -
MNXR8552_i: L-arogenate hydro-lyase (decarboxylating; L-phenylalanine-forming) | H(+) + L-arogenate(1-) ⇌ CO(2) + H2O + L-phenylalanine | intracellular | 4.2.1.51, 4.2.1.91 | BTG_26900 | -
MNXR4402_i: Prephenate:NAD+ oxidoreductase(decarboxylating) | prephenate + NAD(+) ⇌ NADH(2-) + CO(2) + 3-(4-hydroxyphenyl)pyruvate | intracellular | 1.3.1.12, 1.3.1.43, 1.3.1.52 | BTG_04635 | -
MNXR32524_i: L-tyrosine:2-oxoglutarate aminotransferase | 2-oxoglutarate + L-tyrosine zwitterion ⇌ 3-(4-hydroxyphenyl)pyruvate + L-glutamate | intracellular | 2.6.1.1, 2.6.1.5, 2.6.1.57, 2.6.1.9 | BTG_13015 or BTG_04630 or BTG_13150 | -
MNXR4403_i: Prephenate:NADP+ oxidoreductase(decarboxylating) | CO(2) + 3-(4-hydroxyphenyl)pyruvate + NADPH ⇌ NADP(+) + prephenate | intracellular | 1.3.1.13, 1.3.1.43 | BTG_04635 | -
MNXR55917_i: Shikimate:NADP+ 3-oxidoreductase | H(+) + NADPH + 3-Dehydroshikimate ⇌ NADP(+) + shikimate | intracellular | 1.1.1.25, 1.1.1.282 | BTG_27405 | -
MNXR4842_i: ATP:shikimate 3-phosphotransferase | H(+) + 3-phosphoshikimate + ADP ⇌ ATP + shikimate | intracellular | 2.7.1.71 | BTG_28225 | -
MNXR59365_i: Shikimate:pyrroloquinoline-quinone 3-oxidoreductase | 3-Dehydroshikimate + pyrroloquinoline quinol(3-) ⇌ pyrroloquinoline quinone + shikimate | intracellular | 1.1.5.8, 1.1.99.25 | BTG_27405 | -
MNXR56274_i: shikimate:NAD+ 3-oxidoreductase | H(+) + NADH(2-) + 3-Dehydroshikimate ⇌ shikimate + NAD(+) | intracellular | 1.1.1.-, 1.1.1.25, 1.1.1.282 | BTG_27405 | -
MNXR7121_i: L-phenylalanine:NAD+ oxidoreductase (deaminating) | H2O + NAD(+) + L-phenylalanine ⇌ H(+) + NADH(2-) + NH4(+) + keto-phenylpyruvate | intracellular | 1.4.1.20, 1.4.1.9 | BTG_04630 or BTG_13015 or BTG_13150 | -
MNXR729_i: chorismate pyruvate-lyase (amino-accepting; anthranilate-forming) | H(+) + anthranilate + H2O + pyruvate ⇌ NH4(+) + chorismate(2-) | intracellular | 4.1.3.27 | BTG_14575 or BTG_14580 | -
MNXR1160_i: 5-O-(1-Carboxyvinyl)-3-phosphoshikimate phosphate-lyase (chorismate-forming) | chorismate(2-) + phosphate ⇌ 5-O-(1-carboxylatovinyl)-3-phosphonatoshikimate | intracellular | 4.2.3.5 | BTG_04625 or BTG_13160 | -
MNXR4464_i: Phosphoenolpyruvate:3-phosphoshikimate 5-O-(1-carboxyvinyl)-transferase | 3-phosphoshikimate + phosphoenolpyruvate ⇌ 5-O-(1-carboxylatovinyl)-3-phosphonatoshikimate + phosphate | intracellular | 2.5.1.19 | BTG_04640 | -
MNXR32743_i: Chorismate pyruvate-lyase (amino-accepting) | H(+) + anthranilate + pyruvate + L-glutamate ⇌ chorismate(2-) + L-glutamine zwitterion | intracellular | 4.1.3.27 | BTG_14575 or BTG_14580 | -
MNXR1159_i: Chorismate pyruvatemutase | chorismate(2-) ⇌ prephenate | intracellular | 5.4.99.5 | BTG_04620 | -
MNXR10200_i: L-Phenylalanine:oxygen oxidoreductase (deaminating) | H2O + dioxygen + L-phenylalanine ⇌ NH4(+) + keto-phenylpyruvate + hydrogen peroxide | intracellular | 1.4.3.2 | BTG_04630 or BTG_13015 or BTG_13150 | -
MNXR14134_i: L-Tyrosine:oxygen oxidoreductase (deaminating) | H(+) + H2O + dioxygen + L-tyrosine zwitterion ⇌ H(+) + NH4(+) + 3-(4-hydroxyphenyl)pyruvate + hydrogen peroxide | intracellular | 1.4.3.2 | BTG_04630 or BTG_13015 or BTG_13150 | -
MNXR18726_i: L-tyrosine:pyruvate aminotransferase | pyruvate + L-tyrosine zwitterion ⇌ 3-(4-hydroxyphenyl)pyruvate + L-alanine zwitterion | intracellular | 2.6.1.58 | BTG_04630 or BTG_13015 or BTG_13150 | -
MNXR8072_i: L-phenylalanine:pyruvate aminotransferase | pyruvate + L-phenylalanine ⇌ keto-phenylpyruvate + L-alanine zwitterion | intracellular | 2.6.1.58 | BTG_04630 or BTG_13015 or BTG_13150 | -
MNXR32168_i: L-Phenylalanine:2-oxoglutarate aminotransferase | 2-oxoglutarate + L-phenylalanine ⇌ keto-phenylpyruvate + L-glutamate | intracellular | 2.6.1.1, 2.6.1.24, 2.6.1.42, 2.6.1.5, 2.6.1.57, 2.6.1.58, 2.6.1.60, 2.6.1.7, 2.6.1.9 | BTG_04630 or BTG_13150 or BTG_13015 | -
MNXR4243_i: L-Phenylalanine,tetrahydrobiopterin:oxygen oxidoreductase (4-hydroxylating) | 5,6,7,8-tetrahydrobiopterin + dioxygen + L-phenylalanine ⇌ H2O + D-erythro-7,8-dihydrobiopterin + L-tyrosine zwitterion | intracellular | 1.14.16.1 | BTG_27295 | -
MNXR5140_i: L-serine hydro-lyase (adding indole; L-tryptophan-forming) | H2O + L-tryptophan zwitterion ⇌ indole + L-serine | intracellular | 4.2.1.122, 4.2.1.20 | BTG_14555 or BTG_14550 | -
MNXR1486_i: Phosphoenolpyruvate:D-erythrose-4-phosphate C-(1-carboxyvinyl)transferase (phosphate hydrolysing, 2-carboxy-2-oxoethyl-forming) | H2O + D-erythrose 4-phosphate(2-) + phosphoenolpyruvate ⇌ 7-phospho-2-dehydro-3-deoxy-D-arabino-heptonate + phosphate | intracellular | 2.5.1.54, 4.1.2.15 | BTG_04620 | -
MNXR1594_i: 2-Dehydro-3-deoxy-D-arabino-heptonate 7-phosphate phosphate-lyase (cyclyzing) | (-)-3-dehydroquinate + phosphate ⇌ 7-phospho-2-dehydro-3-deoxy-D-arabino-heptonate | intracellular | 4.2.3.4, 4.6.1.3 | BTG_13155 | -
MNXR55047_i: N-(5-Phospho-D-ribosyl)anthranilate:pyrophosphate phosphoribosyl-transferase | anthranilate + 5-phosphoribosyl diphosphate ⇌ diphosphate(3-) + N-(5-phosphonato-beta-D-ribosyl)anthranilate | intracellular | 2.4.2.18 | BTG_14570 | -
MNXR4422_i: N-(5-Phospho-beta-D-ribosyl)anthranilate ketol-isomerase | N-(5-phosphonato-beta-D-ribosyl)anthranilate ⇌ 1-(2-carboxylatophenylamino)-1-deoxy-D-ribulose 5-phosphate(3-) | intracellular | 5.3.1.24 | BTG_14560 | -
MNXR55233_i: 3-Dehydroquinate hydro-lyase | H2O + 3-Dehydroshikimate ⇌ (-)-3-dehydroquinate | intracellular | 4.2.1.10 | BTG_28400 | -
MNXR55234_i: 3-dehydroshikimate hydro-lyase | 3-Dehydroshikimate ⇌ H2O + 3,4-dihydroxybenzoate | intracellular | 4.2.1.118 | BTG_10030 | -

Genes: BTG_14550, BTG_14555, BTG_13015, BTG_04630, BTG_13150, BTG_27295, BTG_04620, BTG_04625, BTG_13160, BTG_14565, BTG_14560, BTG_14570, BTG_14575, BTG_14580, BTG_26900, BTG_04635, BTG_04640, BTG_28225, BTG_27405, BTG_28400, BTG_13155, BTG_10030